One subsystem of JX_bin_15_pep (JianfengLiu1/Biohydrogen_GEMs_iMeta), a genome-scale metabolic model of an organism or community that the file does not name: 3 reactions and 1 gene.
The model file names no subsystems; reactions are grouped by the subsystem or pathway that their identifiers have in BiGG, VMH, KEGG or MetaCyc, so a group may be only a fragment of its pathway.

1. DACL
   4-aminobenzoate-glutamate + H2O + H+ <=> 4-Aminobenzoate + D-Glutamate  (cytosol)
   Genes: JX_bin_15_GM000084

2. PABB, EC 2.6.1.85
   Chorismate + Ammonium => 4-amino-4-deoxychorismate + H2O  (cytosol)

3. 5,6,7,8-Tetrahydrofolate:NAD+ oxidoreductase, EC 1.5.1.3
   Folate + 2 H+ + 2 NADH => 2 NAD+ + 5,6,7,8-Tetrahydrofolate  (cytosol)

Subsystem: Folate biosynthesis